A KEGG organism pathway
Organism: Helicobacter pylori 908 (Prokaryotes > Bacteria > Campylobacterota > Helicobacter)
Genes are placed on KEGG's reference pathway by orthology. The organism may not use every step.

Interactions and regulation (reference wiring, genes placed by orthology):
  Key: -> activation, -| inhibition, => induced expression, =| repressed expression, --- binding, -+- dissociation, ..> indirect effect, -/- lost interaction, ... state change.
  hp908_1376 [lpxA] -> KDO2-lipid A

Genes:
  hp908_0026: integral membrane protein [K03760; EC 2.7.8.43]
  amiA (hp908_0787): N-acetyl muramoyl-L-alanine amidase [K01448; EC 3.5.1.28]
  hrtA (hp908_0445): HtrA protease/chaperone protein/Serine protease [K04771; EC 3.4.21.107]
  mtrC (hp908_0617): membrane fusion protein [K03585]
  hp908_1376: Acyl-acyl-carrier-protein--UDP-N-acetyl glucosamine O-acyl transferase [K00677; EC 2.3.1.129]

Name of this pathway: Cationic antimicrobial peptide (CAMP) resistance - Helicobacter pylori 908
KEGG pathway hpi01503
Class: Human Diseases > Drug resistance: antimicrobial
